A KEGG organism pathway
Organism: Bacillus sp. HBCD-sjtu (Prokaryotes > Bacteria > Bacilli > Bacillus)
Projected from a reference pathway through KEGG orthologs, so not all of it need apply to this organism.
Only part of this genome's gene assignments is listed here.

Reactions
Uridine <=> Uracil. Uridine + Orthophosphate <=> Uracil + alpha-D-Ribose 1-phosphate (R01876, EC 2.4.2.2). Catalysed by pyrimidine-nucleoside phosphorylase: deoA (CU648_06840), deoA (CU648_24325).
Deoxyuridine <=> Uracil. Deoxyuridine + Orthophosphate <=> Uracil + 2-Deoxy-D-ribose 1-phosphate (R02484, EC 2.4.2.2). Catalysed by pyrimidine-nucleoside phosphorylase: deoA.
Thymidine <=> Thymine + 2-Deoxy-D-ribose 1-phosphate. Thymidine + Orthophosphate <=> Thymine + 2-Deoxy-D-ribose 1-phosphate (R01570, EC 2.4.2.2). Catalysed by pyrimidine-nucleoside phosphorylase: deoA.
UTP => dUTP. UTP + Formate <=> dUTP + CO2 + H2O (R11635, EC 1.1.98.6). Catalysed by ribonucleoside-triphosphate reductase (formate): nrdD (CU648_04280).
Cytosine <=> Cytidine. Cytidine + Orthophosphate <=> Cytosine + alpha-D-Ribose 1-phosphate (R02296, EC 2.4.2.2). Catalysed by pyrimidine-nucleoside phosphorylase: deoA.
Deoxycytidine => dCMP. ATP + Deoxycytidine <=> ADP + dCMP (R01666, EC 2.7.1.74). Catalysed by deoxyadenosine/deoxycytidine kinase: CU648_14445.
CTP => dCTP. CTP + Formate <=> dCTP + CO2 + H2O (R11636, EC 1.1.98.6). Catalysed by ribonucleoside-triphosphate reductase (formate): nrdD.

The pathway described above: Pyrimidine metabolism - Bacillus sp. HBCD-sjtu
KEGG pathway bahb00240
Class: Metabolism > Nucleotide metabolism
